One subsystem of AGORA2 Campylobacter coli LMG 9854, a genome-scale metabolic model of Campylobacter coli LMG 9854, version 2.01: 15 reactions and 6 genes.

1. 8-amino-7-oxononanoate synthase, EC 2.3.1.47
   L-alanine + H+ + Pimeloyl-CoA <=> 8-Amino-7-oxononanoate + CO2 + CoA  (cytosol)
   MetaNetX MNXR733

2. adenosylmethionine-8-amino-7-oxononanoate transaminase, EC 2.6.1.62
   8-Amino-7-oxononanoate + S-Adenosyl-L-methionine <=> S-Adenosyl-4-methylthio-2-oxobutanoate + 7,8-Diaminononanoate  (cytosol)
   Genes: 887302.3.56.peg
   MetaNetX MNXR700

3. dethiobiotin synthase, EC 6.3.3.3
   ATP + CO2 + 7,8-Diaminononanoate => ADP + Dethiobiotin + 3 H+ + phosphate  (cytosol)
   Genes: 887302.3.57.peg
   MetaNetX MNXR1455

4. Biotin synthase, EC 2.8.1.6
   S-Adenosyl-L-methionine + Dethiobiotin + Sulfur => Biotin + 5-Deoxyadenosine + H+ + L-methionine  (cytosol)
   Genes: 887302.3.1152.peg
   MetaNetX MNXR81823

5. biotin-carboxyl-carrier-protein:carbon-dioxide ligase (ADP-forming)
   Holocarboxylase (biotin covalent bound to Lys residue of apoC) + ATP + Bicarbonate => ADP + Carboxybiotin-carboxyl-carrier protein + H+ + phosphate  (cytosol)
   Genes: unknown gene and CCO75_RS03770 and unknown gene and CCO75_RS03765

6. Malonyl-CoA methyltransferase BioC, EC 2.1.1.197
   S-Adenosyl-L-methionine + Malonyl-CoA => S-Adenosyl-L-homocysteine + Malonyl-CoA methyl ester  (cytosol)

7. Malonyl-CoA condensation catalyzed by FabH
   H+ + Malonyl-[acyl-carrier protein] + Malonyl-CoA methyl ester => 3-ketoglutaryl-ACP methyl ester + CO2 + CoA  (cytosol)

8. 3-ketoacyl-ACP-reductase (FabG)
   3-ketoglutaryl-ACP methyl ester + H+ + NADPH => 3-hydroxyglutaryl-ACP methyl ester + NADP+  (cytosol)

9. 3-hydroxyacyl-ACP-dehydratase (FabZ)
   3-hydroxyglutaryl-ACP methyl ester => Enoylglutaryl-ACP methyl ester + H2O  (cytosol)

10. Enoyl-ACP-reductase (FabI)
   Enoylglutaryl-ACP methyl ester + H+ + NADPH => Glutaryl-ACP methyl ester + NADP+  (cytosol)

11. Glutaryl-ACP condensation catalyzed by FabB or FabF
   Glutaryl-ACP methyl ester + H+ + Malonyl-[acyl-carrier protein] => 3-ketopimeloyl-ACP methyl ester + acyl carrier protein + CO2  (cytosol)

12. 3-ketoacyl-ACP-reductase (FabG)
   3-ketopimeloyl-ACP methyl ester + H+ + NADPH => 3-hydroxypimeloyl-ACP methyl ester + NADP+  (cytosol)

13. 3-hydroxyacyl-ACP-dehydratase (FabZ)
   3-hydroxypimeloyl-ACP methyl ester => Enoylpimeloyl-ACP methyl ester + H2O  (cytosol)

14. Enoyl-ACP-reductase (FabI)
   Enoylpimeloyl-ACP methyl ester + H+ + NADPH => NADP+ + Pimeloyl-ACP methyl ester  (cytosol)

15. Cleavage of ester from pimeloyl-ACP methyl ester (BioH), EC 3.1.1.85
   H2O + Pimeloyl-ACP methyl ester => H+ + methanol + Pimeloyl-ACP  (cytosol)
   Genes: 887302.3.54_7.peg

Genes: 887302.3.56.peg, CCO75_RS03770, CCO75_RS03765, 887302.3.1152.peg, 887302.3.57.peg, 887302.3.54_7.peg

Subsystem: Biotin metabolism